Thiamine metabolism in Acidilobus saccharovorans (strain DSM 16705 / VKM B-2471 / 345-15)
Subsystem of Path2Models BMID000000141245, a genome-scale metabolic model of Acidilobus saccharovorans (strain DSM 16705 / VKM B-2471 / 345-15). It holds 7 reactions and 6 genes.
The model assigns no subsystems; reactions are grouped by the KEGG pathway of their KEGG reaction, so a group may be only a fragment of its pathway. Arrows are two-way because the pipeline did not curate directions.

1. R07461
   [Enzyme]-S-sulfanylcysteine + C15813 <=> C15814  (intracellular)
   Genes: ASAC_RS03150 [ASAC_0618]

2. ATP:4-amino-2-methyl-5-phosphomethylpyrimidine phosphotransferase, EC 2.7.4.7
   2-Methyl-4-amino-5-hydroxymethylpyrimidine diphosphate + ADP <=> ATP + 4-amino-2-methyl-5-phosphonatomethylpyrimidine(2-)  (intracellular)
   Genes: ASAC_RS06460 [ASAC_1274] or MetaCyc_GH9G_1318_MONOMER

3. ATP:4-amino-5-hydroxymethyl-2-methylpyrimidine 5-phosphotransferase, EC 2.7.1.49
   H(+) + ADP + 4-amino-2-methyl-5-phosphonatomethylpyrimidine(2-) <=> ATP + 4-amino-5-hydroxymethyl-2-methylpyrimidine  (intracellular)
   Genes: ASAC_RS06460 [ASAC_1274] or MetaCyc_GH9G_1318_MONOMER

4. 2-methyl-4-amino-5-hydroxymethylpyrimidine-diphosphate:4-methyl-5-(2-phosphoethyl)-thiazole 2-methyl-4-aminopyridine-5-methenyltransferase, EC 2.5.1.3
   H(+) + 2-Methyl-4-amino-5-hydroxymethylpyrimidine diphosphate + 4-methyl-5-(2-phosphonatooxyethyl)thiazole(2-) <=> diphosphate(3-) + thiamine(1+) monophosphate(2-)  (intracellular)
   Genes: MetaCyc_GH9G_1318_MONOMER

5. Thiamin diphosphate phosphohydrolase, EC 3.6.1.15
   H2O + Thiamine diphosphate <=> H(+) + thiamine(1+) monophosphate(2-) + phosphate  (intracellular)
   Genes: ASAC_RS01095 [ASAC_0212] or ASAC_RS06420 [ASAC_1266]

6. ATP:thiamin-phosphate phosphotransferase, EC 2.7.4.16
   ATP + thiamine(1+) monophosphate(2-) <=> ADP + Thiamine diphosphate  (intracellular)
   Genes: ASAC_RS06420 [ASAC_1266] or ASAC_RS01095 [ASAC_0212] or MetaCyc_GH9G_1310_MONOMER

7. ATP:4-methyl-5-(2-hydroxyethyl)-thiazole 2-phosphotransferase, EC 2.7.1.50
   H(+) + ADP + 4-methyl-5-(2-phosphonatooxyethyl)thiazole(2-) <=> ATP + 5-(2-hydroxyethyl)-4-methylthiazole  (intracellular)
   Genes: MetaCyc_GH9G_1318_MONOMER

Genes: ASAC_RS01095, ASAC_RS06420, MetaCyc_GH9G_1310_MONOMER, ASAC_RS03150, ASAC_RS06460, MetaCyc_GH9G_1318_MONOMER